ecHuman-GEM-isozyme (HanhanXioyoge/ECOMAP): Reactions with no subsystem (part 7 of 94)
Organism: Homo sapiens
22044 reactions and 1890 genes.

1430. MAR05339_EXP_1, EC 3.5.1.-
   H2O + N-acetyl-S-[2-carboxy-1-(1H-imidazol-4-yl)ethyl]-L-cysteine -> acetate + S-[2-carboxy-1-(1H-imidazol-4-yl)ethyl]-L-cysteine  (cytosol)
   Genes: SIRT2

1431. (reversible), EC 3.5.1.-
   acetate + S-[2-carboxy-1-(1H-imidazol-4-yl)ethyl]-L-cysteine -> H2O + N-acetyl-S-[2-carboxy-1-(1H-imidazol-4-yl)ethyl]-L-cysteine  (cytosol)
   Genes: SIRT3

1432. MAR05339_EXP_10, EC 3.5.1.-
   H2O + N-acetyl-S-[2-carboxy-1-(1H-imidazol-4-yl)ethyl]-L-cysteine -> acetate + S-[2-carboxy-1-(1H-imidazol-4-yl)ethyl]-L-cysteine  (cytosol)
   Genes: SIRT3

1433. (reversible), EC 3.5.1.-
   acetate + S-[2-carboxy-1-(1H-imidazol-4-yl)ethyl]-L-cysteine -> H2O + N-acetyl-S-[2-carboxy-1-(1H-imidazol-4-yl)ethyl]-L-cysteine  (cytosol)
   Genes: NTAQ1

1434. MAR05339_EXP_11, EC 3.5.1.-
   H2O + N-acetyl-S-[2-carboxy-1-(1H-imidazol-4-yl)ethyl]-L-cysteine -> acetate + S-[2-carboxy-1-(1H-imidazol-4-yl)ethyl]-L-cysteine  (cytosol)
   Genes: NTAQ1

1435. (reversible), EC 3.5.1.-
   acetate + S-[2-carboxy-1-(1H-imidazol-4-yl)ethyl]-L-cysteine -> H2O + N-acetyl-S-[2-carboxy-1-(1H-imidazol-4-yl)ethyl]-L-cysteine  (cytosol)
   Genes: NTAN1

1436. MAR05339_EXP_12, EC 3.5.1.-
   H2O + N-acetyl-S-[2-carboxy-1-(1H-imidazol-4-yl)ethyl]-L-cysteine -> acetate + S-[2-carboxy-1-(1H-imidazol-4-yl)ethyl]-L-cysteine  (cytosol)
   Genes: NTAN1

1437. (reversible), EC 3.5.1.-
   acetate + S-[2-carboxy-1-(1H-imidazol-4-yl)ethyl]-L-cysteine -> H2O + N-acetyl-S-[2-carboxy-1-(1H-imidazol-4-yl)ethyl]-L-cysteine  (cytosol)
   Genes: MACROD2

1438. MAR05339_EXP_13, EC 3.5.1.-
   H2O + N-acetyl-S-[2-carboxy-1-(1H-imidazol-4-yl)ethyl]-L-cysteine -> acetate + S-[2-carboxy-1-(1H-imidazol-4-yl)ethyl]-L-cysteine  (cytosol)
   Genes: MACROD2

1439. (reversible), EC 3.5.1.-
   acetate + S-[2-carboxy-1-(1H-imidazol-4-yl)ethyl]-L-cysteine -> H2O + N-acetyl-S-[2-carboxy-1-(1H-imidazol-4-yl)ethyl]-L-cysteine  (cytosol)
   Genes: SIRT7

1440. MAR05339_EXP_14, EC 3.5.1.-
   H2O + N-acetyl-S-[2-carboxy-1-(1H-imidazol-4-yl)ethyl]-L-cysteine -> acetate + S-[2-carboxy-1-(1H-imidazol-4-yl)ethyl]-L-cysteine  (cytosol)
   Genes: SIRT7

1441. (reversible), EC 3.5.1.-
   acetate + S-[2-carboxy-1-(1H-imidazol-4-yl)ethyl]-L-cysteine -> H2O + N-acetyl-S-[2-carboxy-1-(1H-imidazol-4-yl)ethyl]-L-cysteine  (cytosol)
   Genes: SIRT6

1442. MAR05339_EXP_2, EC 3.5.1.-
   H2O + N-acetyl-S-[2-carboxy-1-(1H-imidazol-4-yl)ethyl]-L-cysteine -> acetate + S-[2-carboxy-1-(1H-imidazol-4-yl)ethyl]-L-cysteine  (cytosol)
   Genes: SIRT6

1443. (reversible), EC 3.5.1.-
   acetate + S-[2-carboxy-1-(1H-imidazol-4-yl)ethyl]-L-cysteine -> H2O + N-acetyl-S-[2-carboxy-1-(1H-imidazol-4-yl)ethyl]-L-cysteine  (cytosol)
   Genes: ACER3

1444. MAR05339_EXP_3, EC 3.5.1.-
   H2O + N-acetyl-S-[2-carboxy-1-(1H-imidazol-4-yl)ethyl]-L-cysteine -> acetate + S-[2-carboxy-1-(1H-imidazol-4-yl)ethyl]-L-cysteine  (cytosol)
   Genes: ACER3

1445. (reversible), EC 3.5.1.-
   acetate + S-[2-carboxy-1-(1H-imidazol-4-yl)ethyl]-L-cysteine -> H2O + N-acetyl-S-[2-carboxy-1-(1H-imidazol-4-yl)ethyl]-L-cysteine  (cytosol)
   Genes: SIRT1

1446. MAR05339_EXP_4, EC 3.5.1.-
   H2O + N-acetyl-S-[2-carboxy-1-(1H-imidazol-4-yl)ethyl]-L-cysteine -> acetate + S-[2-carboxy-1-(1H-imidazol-4-yl)ethyl]-L-cysteine  (cytosol)
   Genes: SIRT1

1447. (reversible), EC 3.5.1.-
   acetate + S-[2-carboxy-1-(1H-imidazol-4-yl)ethyl]-L-cysteine -> H2O + N-acetyl-S-[2-carboxy-1-(1H-imidazol-4-yl)ethyl]-L-cysteine  (cytosol)
   Genes: SIRT5

1448. MAR05339_EXP_5, EC 3.5.1.-
   H2O + N-acetyl-S-[2-carboxy-1-(1H-imidazol-4-yl)ethyl]-L-cysteine -> acetate + S-[2-carboxy-1-(1H-imidazol-4-yl)ethyl]-L-cysteine  (cytosol)
   Genes: SIRT5

1449. (reversible), EC 3.5.1.-
   acetate + S-[2-carboxy-1-(1H-imidazol-4-yl)ethyl]-L-cysteine -> H2O + N-acetyl-S-[2-carboxy-1-(1H-imidazol-4-yl)ethyl]-L-cysteine  (cytosol)
   Genes: OARD1

1450. MAR05339_EXP_6, EC 3.5.1.-
   H2O + N-acetyl-S-[2-carboxy-1-(1H-imidazol-4-yl)ethyl]-L-cysteine -> acetate + S-[2-carboxy-1-(1H-imidazol-4-yl)ethyl]-L-cysteine  (cytosol)
   Genes: OARD1

1451. (reversible), EC 3.5.1.-
   acetate + S-[2-carboxy-1-(1H-imidazol-4-yl)ethyl]-L-cysteine -> H2O + N-acetyl-S-[2-carboxy-1-(1H-imidazol-4-yl)ethyl]-L-cysteine  (cytosol)
   Genes: ACY3

1452. MAR05339_EXP_7, EC 3.5.1.-
   H2O + N-acetyl-S-[2-carboxy-1-(1H-imidazol-4-yl)ethyl]-L-cysteine -> acetate + S-[2-carboxy-1-(1H-imidazol-4-yl)ethyl]-L-cysteine  (cytosol)
   Genes: ACY3

1453. (reversible), EC 3.5.1.-
   acetate + S-[2-carboxy-1-(1H-imidazol-4-yl)ethyl]-L-cysteine -> H2O + N-acetyl-S-[2-carboxy-1-(1H-imidazol-4-yl)ethyl]-L-cysteine  (cytosol)
   Genes: MACROD1

1454. MAR05339_EXP_8, EC 3.5.1.-
   H2O + N-acetyl-S-[2-carboxy-1-(1H-imidazol-4-yl)ethyl]-L-cysteine -> acetate + S-[2-carboxy-1-(1H-imidazol-4-yl)ethyl]-L-cysteine  (cytosol)
   Genes: MACROD1

1455. (reversible), EC 3.5.1.-
   acetate + S-[2-carboxy-1-(1H-imidazol-4-yl)ethyl]-L-cysteine -> H2O + N-acetyl-S-[2-carboxy-1-(1H-imidazol-4-yl)ethyl]-L-cysteine  (cytosol)
   Genes: NAAA

1456. MAR05339_EXP_9, EC 3.5.1.-
   H2O + N-acetyl-S-[2-carboxy-1-(1H-imidazol-4-yl)ethyl]-L-cysteine -> acetate + S-[2-carboxy-1-(1H-imidazol-4-yl)ethyl]-L-cysteine  (cytosol)
   Genes: NAAA

1457. (reversible), EC 3.5.1.15
   acetate + asparagine -> H2O + N-acetyl-L-asparagine  (cytosol)
   Genes: ASPA

1458. MAR06969_EXP_1, EC 3.5.1.15
   H2O + N-acetyl-L-asparagine -> acetate + asparagine  (cytosol)
   Genes: ASPA

1459. (reversible), EC 3.5.1.15
   acetate + asparagine -> H2O + N-acetyl-L-asparagine  (cytosol)
   Genes: ACY3

1460. MAR06969_EXP_2, EC 3.5.1.15
   H2O + N-acetyl-L-asparagine -> acetate + asparagine  (cytosol)
   Genes: ACY3

1461. N2-Acetyl-L-ornithine amidohydrolase (reversible), EC 3.5.1.14
   acetate + ornithine -> H2O + N-acetylornithine  (cytosol)
   Genes: ACY1

1462. N2-Acetyl-L-ornithine amidohydrolase, EC 3.5.1.14
   H2O + N-acetylornithine -> acetate + ornithine  (cytosol)
   Genes: ACY1

1463. Hydrolysis of Acetyl-Lysine (reversible), EC 3.5.1.17
   acetate + lysine -> H2O + Acetyl-L-Lysine  (cytosol)

1464. Hydrolysis of Acetyl-Lysine, EC 3.5.1.17
   H2O + Acetyl-L-Lysine -> acetate + lysine  (cytosol)

1465. L-lysine:tRNALys ligase (AMP-forming), EC 6.1.1.6
   ATP + lysine + tRNA(lys) -> AMP + L-lysyl-tRNA(lys) + PPi  (cytosol)
   Genes: KARS1

1466. MAR05151
   1827 ATP + 13 glycyl-tRNA(gly) + 1828 H2O + 63 L-alanyl-tRNA(ala) + 27 L-arginyl-tRNA(arg) + 17 L-asparaginyl-tRNA(asn) + 36 L-aspartyl-tRNA(asp) + 35 L-cysteinyl-tRNA(cys) + 20 L-glutaminyl-tRNA(gln) + 62 L-glutamyl-tRNA(glu) + 16 L-histidyl-tRNA(his) + 9 L-isoleucyl-tRNA(ile) + 64 L-leucyl-tRNA(leu) + 60 L-lysyl-tRNA(lys) + 7 L-methionyl-tRNA(met) + 35 L-phenylalanyl-tRNA(phe) + 24 L-prolyl-tRNA(pro) + 28 L-seryl-tRNA(ser) + 29 L-threonyl-tRNA(thr) + 2 L-tryptophanyl-tRNA(trp) + 19 L-tyrosyl-tRNA(tyr) + 43 L-valyl-tRNA(val) -> 1827 ADP + albumin + 2425 H+ + 1827 Pi + 63 tRNA(ala) + 27 tRNA(arg) + 17 tRNA(asn) + 36 tRNA(asp) + 35 tRNA(cys) + 20 tRNA(gln) + 62 tRNA(glu) + 13 tRNA(gly) + 16 tRNA(his) + 9 tRNA(ile) + 64 tRNA(leu) + 60 tRNA(lys) + 7 tRNA(met) + 35 tRNA(phe) + 24 tRNA(pro) + 28 tRNA(ser) + 29 tRNA(thr) + 2 tRNA(trp) + 19 tRNA(tyr) + 43 tRNA(val)  (cytosol)
   Genes: ALB

1467. MAR05258
   albumin + 608 ATP + 1216 H2O -> 608 ADP + 63 alanine + 27 arginine + 17 asparagine + 36 aspartate + 35 cysteine + 62 glutamate + 20 glutamine + 13 glycine + 619 H+ + 16 histidine + 9 isoleucine + 64 leucine + 60 lysine + 7 methionine + 35 phenylalanine + 608 Pi + 24 proline + 28 serine + 29 threonine + 2 tryptophan + 19 tyrosine + 43 valine  (cytosol)
   Genes: ALB

1468. L-Alanine:2-oxoglutarate aminotransferase, EC 2.6.1.2
   AKG + alanine -> glutamate + pyruvate  (cytosol)
   Genes: GPT

1469. (reversible), EC 2.3.2.2
   glutamate + leukotriene D5 -> H2O + leukotriene C5  (cytosol)
   Genes: GGT5

1470. (reversible), EC 4.4.1.20
   leukotriene C5 -> GSH + leukotriene A5  (cytosol)
   Genes: LTC4S

1471. Glutathione: 5-HPETE oxidoreductase, EC 1.11.1.9
   5(S)-HPETE + 2 GSH -> 5(S)-HETE + GSSG + H2O  (cytosol)
   Genes: GPX7

1472. MAR00961, EC 1.13.11.31
   5(S)-HETE + 2 H+ + O2 -> H2O + leukotriene B4  (cytosol)
   Genes: ALOX12

1473. MAR01100_EXP_1, EC 1.1.1.184
   leukotriene B4 + NAD+ -> 12-keto-LTB4 + H+ + NADH  (cytosol)
   Genes: DHRS4

1474. MAR01107_EXP_1, EC 1.14.13.30
   12-keto-LTB4 + H+ + NADPH + O2 -> 12-oxo-20-hydroxy-LTB4 + H2O + NADP+  (cytosol)
   Genes: CYP4F11

1475. MAR01109_EXP_1, EC 1.14.13.30
   12-oxo-20-hydroxy-LTB4 + H+ + NADPH + O2 -> 12-oxo-20-dihydroxy-LTB4 + H2O + NADP+  (cytosol)
   Genes: CYP4F11

1476. MAR01111_EXP_1, EC 1.14.13.30
   12-oxo-20-dihydroxy-LTB4 + H+ + NADPH + O2 -> 12-oxo-20-trihydroxy-LTB4 + H2O + NADP+  (cytosol)
   Genes: CYP4F11

1477. (reversible)
   12-oxo-20-trihydroxy-LTB4 -> 12-oxo-20-carboxy-LTB4 + H+ + H2O  (cytosol)

1478. MAR01114
   12-oxo-20-carboxy-LTB4 + H+ + H2O -> 12-oxo-20-trihydroxy-LTB4  (cytosol)

1479. (reversible), EC 1.1.1.184
   12-oxo-20-carboxy-LTB4 + H+ + NADPH -> 12-oxo-10,11-dihydro-20-COOH-LTB4 + NADP+  (cytosol)
   Genes: DHRS4

1480. MAR01116_EXP_1, EC 1.1.1.184
   12-oxo-10,11-dihydro-20-COOH-LTB4 + NADP+ -> 12-oxo-20-carboxy-LTB4 + H+ + NADPH  (cytosol)
   Genes: DHRS4

1481. (reversible), EC 1.1.1.184
   12-oxo-20-carboxy-LTB4 + H+ + NADPH -> 12-oxo-10,11-dihydro-20-COOH-LTB4 + NADP+  (cytosol)
   Genes: CBR1

1482. MAR01116_EXP_2, EC 1.1.1.184
   12-oxo-10,11-dihydro-20-COOH-LTB4 + NADP+ -> 12-oxo-20-carboxy-LTB4 + H+ + NADPH  (cytosol)
   Genes: CBR1

1483. (reversible), EC 1.1.1.184
   12-oxo-20-carboxy-LTB4 + H+ + NADPH -> 12-oxo-10,11-dihydro-20-COOH-LTB4 + NADP+  (cytosol)
   Genes: CBR3

1484. MAR01116_EXP_3, EC 1.1.1.184
   12-oxo-10,11-dihydro-20-COOH-LTB4 + NADP+ -> 12-oxo-20-carboxy-LTB4 + H+ + NADPH  (cytosol)
   Genes: CBR3

1485. MAR01111_EXP_2, EC 1.14.13.30
   12-oxo-20-dihydroxy-LTB4 + H+ + NADPH + O2 -> 12-oxo-20-trihydroxy-LTB4 + H2O + NADP+  (cytosol)
   Genes: CYP4F22

1486. MAR01111_EXP_3, EC 1.14.13.30
   12-oxo-20-dihydroxy-LTB4 + H+ + NADPH + O2 -> 12-oxo-20-trihydroxy-LTB4 + H2O + NADP+  (cytosol)
   Genes: CYP4F2

1487. MAR01111_EXP_4, EC 1.14.13.30
   12-oxo-20-dihydroxy-LTB4 + H+ + NADPH + O2 -> 12-oxo-20-trihydroxy-LTB4 + H2O + NADP+  (cytosol)
   Genes: CYP4F8

1488. MAR01111_EXP_5, EC 1.14.13.30
   12-oxo-20-dihydroxy-LTB4 + H+ + NADPH + O2 -> 12-oxo-20-trihydroxy-LTB4 + H2O + NADP+  (cytosol)
   Genes: CYP4F3

1489. (reversible)
   12-oxo-20-dihydroxy-LTB4 -> 12,20-dioxo-LTB4 + H2O  (cytosol)

1490. MAR01113
   12,20-dioxo-LTB4 + H2O -> 12-oxo-20-dihydroxy-LTB4  (cytosol)

1491. MAR01109_EXP_2, EC 1.14.13.30
   12-oxo-20-hydroxy-LTB4 + H+ + NADPH + O2 -> 12-oxo-20-dihydroxy-LTB4 + H2O + NADP+  (cytosol)
   Genes: CYP4F22

1492. MAR01109_EXP_3, EC 1.14.13.30
   12-oxo-20-hydroxy-LTB4 + H+ + NADPH + O2 -> 12-oxo-20-dihydroxy-LTB4 + H2O + NADP+  (cytosol)
   Genes: CYP4F2

1493. MAR01109_EXP_4, EC 1.14.13.30
   12-oxo-20-hydroxy-LTB4 + H+ + NADPH + O2 -> 12-oxo-20-dihydroxy-LTB4 + H2O + NADP+  (cytosol)
   Genes: CYP4F8

1494. MAR01109_EXP_5, EC 1.14.13.30
   12-oxo-20-hydroxy-LTB4 + H+ + NADPH + O2 -> 12-oxo-20-dihydroxy-LTB4 + H2O + NADP+  (cytosol)
   Genes: CYP4F3

1495. MAR01107_EXP_2, EC 1.14.13.30
   12-keto-LTB4 + H+ + NADPH + O2 -> 12-oxo-20-hydroxy-LTB4 + H2O + NADP+  (cytosol)
   Genes: CYP4F22

1496. MAR01107_EXP_3, EC 1.14.13.30
   12-keto-LTB4 + H+ + NADPH + O2 -> 12-oxo-20-hydroxy-LTB4 + H2O + NADP+  (cytosol)
   Genes: CYP4F2

1497. MAR01107_EXP_4, EC 1.14.13.30
   12-keto-LTB4 + H+ + NADPH + O2 -> 12-oxo-20-hydroxy-LTB4 + H2O + NADP+  (cytosol)
   Genes: CYP4F8

1498. MAR01107_EXP_5, EC 1.14.13.30
   12-keto-LTB4 + H+ + NADPH + O2 -> 12-oxo-20-hydroxy-LTB4 + H2O + NADP+  (cytosol)
   Genes: CYP4F3

1499. MAR01119_EXP_1, EC 2.5.1.18
   12-keto-LTB4 + GSH -> 12-oxo-c-LTB3  (cytosol)
   Genes: MGST1

1500. (reversible), EC 2.5.1.18
   12-oxo-c-LTB3 -> 12-keto-LTB4 + GSH  (cytosol)
   Genes: MGST1

1501. MAR01119_EXP_10, EC 2.5.1.18
   12-keto-LTB4 + GSH -> 12-oxo-c-LTB3  (cytosol)
   Genes: MGST3

1502. (reversible), EC 2.5.1.18
   12-oxo-c-LTB3 -> 12-keto-LTB4 + GSH  (cytosol)
   Genes: MGST3

1503. MAR01119_EXP_11, EC 2.5.1.18
   12-keto-LTB4 + GSH -> 12-oxo-c-LTB3  (cytosol)
   Genes: PTGES

1504. (reversible), EC 2.5.1.18
   12-oxo-c-LTB3 -> 12-keto-LTB4 + GSH  (cytosol)
   Genes: PTGES

1505. MAR01119_EXP_12, EC 2.5.1.18
   12-keto-LTB4 + GSH -> 12-oxo-c-LTB3  (cytosol)
   Genes: GSTO1

1506. (reversible), EC 2.5.1.18
   12-oxo-c-LTB3 -> 12-keto-LTB4 + GSH  (cytosol)
   Genes: GSTO1

1507. MAR01119_EXP_13, EC 2.5.1.18
   12-keto-LTB4 + GSH -> 12-oxo-c-LTB3  (cytosol)
   Genes: HPGDS

1508. (reversible), EC 2.5.1.18
   12-oxo-c-LTB3 -> 12-keto-LTB4 + GSH  (cytosol)
   Genes: HPGDS

1509. MAR01119_EXP_14, EC 2.5.1.18
   12-keto-LTB4 + GSH -> 12-oxo-c-LTB3  (cytosol)
   Genes: GSTM4

1510. (reversible), EC 2.5.1.18
   12-oxo-c-LTB3 -> 12-keto-LTB4 + GSH  (cytosol)
   Genes: GSTM4

1511. MAR01119_EXP_15, EC 2.5.1.18
   12-keto-LTB4 + GSH -> 12-oxo-c-LTB3  (cytosol)
   Genes: GSTA4

1512. (reversible), EC 2.5.1.18
   12-oxo-c-LTB3 -> 12-keto-LTB4 + GSH  (cytosol)
   Genes: GSTA4

1513. MAR01119_EXP_16, EC 2.5.1.18
   12-keto-LTB4 + GSH -> 12-oxo-c-LTB3  (cytosol)
   Genes: GSTA3

1514. (reversible), EC 2.5.1.18
   12-oxo-c-LTB3 -> 12-keto-LTB4 + GSH  (cytosol)
   Genes: GSTA3

1515. MAR01119_EXP_17, EC 2.5.1.18
   12-keto-LTB4 + GSH -> 12-oxo-c-LTB3  (cytosol)
   Genes: GSTA5

1516. (reversible), EC 2.5.1.18
   12-oxo-c-LTB3 -> 12-keto-LTB4 + GSH  (cytosol)
   Genes: GSTA5

1517. MAR01119_EXP_18, EC 2.5.1.18
   12-keto-LTB4 + GSH -> 12-oxo-c-LTB3  (cytosol)
   Genes: GSTK1

1518. (reversible), EC 2.5.1.18
   12-oxo-c-LTB3 -> 12-keto-LTB4 + GSH  (cytosol)
   Genes: GSTK1

1519. MAR01119_EXP_19, EC 2.5.1.18
   12-keto-LTB4 + GSH -> 12-oxo-c-LTB3  (cytosol)
   Genes: GSTM2

1520. (reversible), EC 2.5.1.18
   12-oxo-c-LTB3 -> 12-keto-LTB4 + GSH  (cytosol)
   Genes: GSTM2

1521. MAR01119_EXP_2, EC 2.5.1.18
   12-keto-LTB4 + GSH -> 12-oxo-c-LTB3  (cytosol)
   Genes: GSTO2

1522. (reversible), EC 2.5.1.18
   12-oxo-c-LTB3 -> 12-keto-LTB4 + GSH  (cytosol)
   Genes: GSTO2

1523. MAR01119_EXP_20, EC 2.5.1.18
   12-keto-LTB4 + GSH -> 12-oxo-c-LTB3  (cytosol)
   Genes: GSTA1

1524. (reversible), EC 2.5.1.18
   12-oxo-c-LTB3 -> 12-keto-LTB4 + GSH  (cytosol)
   Genes: GSTA1

1525. MAR01119_EXP_21, EC 2.5.1.18
   12-keto-LTB4 + GSH -> 12-oxo-c-LTB3  (cytosol)
   Genes: GSTA2

1526. (reversible), EC 2.5.1.18
   12-oxo-c-LTB3 -> 12-keto-LTB4 + GSH  (cytosol)
   Genes: GSTA2

1527. MAR01119_EXP_3, EC 2.5.1.18
   12-keto-LTB4 + GSH -> 12-oxo-c-LTB3  (cytosol)
   Genes: GSTP1

1528. (reversible), EC 2.5.1.18
   12-oxo-c-LTB3 -> 12-keto-LTB4 + GSH  (cytosol)
   Genes: GSTP1

1529. MAR01119_EXP_4, EC 2.5.1.18
   12-keto-LTB4 + GSH -> 12-oxo-c-LTB3  (cytosol)
   Genes: MGST2

1530. (reversible), EC 2.5.1.18
   12-oxo-c-LTB3 -> 12-keto-LTB4 + GSH  (cytosol)
   Genes: MGST2

1531. MAR01119_EXP_5, EC 2.5.1.18
   12-keto-LTB4 + GSH -> 12-oxo-c-LTB3  (cytosol)
   Genes: GSTZ1

1532. (reversible), EC 2.5.1.18
   12-oxo-c-LTB3 -> 12-keto-LTB4 + GSH  (cytosol)
   Genes: GSTZ1

1533. MAR01119_EXP_6, EC 2.5.1.18
   12-keto-LTB4 + GSH -> 12-oxo-c-LTB3  (cytosol)
   Genes: GSTT2B

1534. (reversible), EC 2.5.1.18
   12-oxo-c-LTB3 -> 12-keto-LTB4 + GSH  (cytosol)
   Genes: GSTT2B

1535. MAR01119_EXP_7, EC 2.5.1.18
   12-keto-LTB4 + GSH -> 12-oxo-c-LTB3  (cytosol)
   Genes: GSTM1

1536. (reversible), EC 2.5.1.18
   12-oxo-c-LTB3 -> 12-keto-LTB4 + GSH  (cytosol)
   Genes: GSTM1

1537. MAR01119_EXP_8, EC 2.5.1.18
   12-keto-LTB4 + GSH -> 12-oxo-c-LTB3  (cytosol)
   Genes: GSTM5

1538. (reversible), EC 2.5.1.18
   12-oxo-c-LTB3 -> 12-keto-LTB4 + GSH  (cytosol)
   Genes: GSTM5

1539. MAR01119_EXP_9, EC 2.5.1.18
   12-keto-LTB4 + GSH -> 12-oxo-c-LTB3  (cytosol)
   Genes: GSTM3

1540. (reversible), EC 2.5.1.18
   12-oxo-c-LTB3 -> 12-keto-LTB4 + GSH  (cytosol)
   Genes: GSTM3

1541. MAR01228_EXP_1, EC 1.3.1.-
   12-keto-LTB4 + H+ + NADH -> 10,11-dihydro-12-oxo-LTB4 + NAD+  (cytosol)
   Genes: PTGR1

1542. MAR01231_EXP_1, EC 1.1.1.184
   10,11-dihydro-12-oxo-LTB4 + H+ + NADPH -> 10,11-dihydro-LTB4 + NADP+  (cytosol)
   Genes: DHRS4

1543. MAR01234_EXP_1, EC 1.14.13.30
   10,11-dihydro-LTB4 + H+ + NADPH + O2 -> 20-OH-10,11-dihydro-LTB4 + H2O + NADP+  (cytosol)
   Genes: CYP4F11

1544. MAR01236_EXP_1, EC 1.14.13.30
   20-OH-10,11-dihydro-LTB4 + H+ + NADPH + O2 -> 10,11-dihydro-20-dihydroxy-LTB4 + H2O + NADP+  (cytosol)
   Genes: CYP4F11

1545. MAR01238_EXP_1, EC 1.14.13.30
   10,11-dihydro-20-dihydroxy-LTB4 + H+ + NADPH + O2 -> 10,11-dihydro-20-trihydroxy-LTB4 + H2O + NADP+  (cytosol)
   Genes: CYP4F11

1546. MAR01241
   10,11-dihydro-20-trihydroxy-LTB4 -> 20-COOH-10,11-dihydro-LTB4 + H+ + H2O  (cytosol)

1547. (reversible)
   20-COOH-10,11-dihydro-LTB4 + H+ + H2O -> 10,11-dihydro-20-trihydroxy-LTB4  (cytosol)

1548. MAR01244_EXP_1, EC 1.1.1.184
   20-COOH-10,11-dihydro-LTB4 + NADP+ -> 20-COOH-LTB4 + H+ + NADPH  (cytosol)
   Genes: DHRS4

1549. MAR01132_EXP_1, EC 1.2.1.3
   20-COOH-LTB4 + 2 H+ + NADH -> 20-oxo-LTB4 + H2O + NAD+  (cytosol)
   Genes: ALDH3A2

1550. (reversible), EC 1.1.1.1
   20-oxo-LTB4 + H+ + NADH -> 20-OH-LTB4 + NAD+  (cytosol)
   Genes: ADHFE1

1551. MAR01129_EXP_1, EC 1.1.1.1
   20-OH-LTB4 + NAD+ -> 20-oxo-LTB4 + H+ + NADH  (cytosol)
   Genes: ADHFE1

1552. (reversible), EC 1.1.1.1
   20-oxo-LTB4 + H+ + NADH -> 20-OH-LTB4 + NAD+  (cytosol)
   Genes: ADH6

1553. MAR01129_EXP_2, EC 1.1.1.1
   20-OH-LTB4 + NAD+ -> 20-oxo-LTB4 + H+ + NADH  (cytosol)
   Genes: ADH6

1554. (reversible), EC 1.1.1.1
   20-oxo-LTB4 + H+ + NADH -> 20-OH-LTB4 + NAD+  (cytosol)
   Genes: ADH1A

1555. MAR01129_EXP_3, EC 1.1.1.1
   20-OH-LTB4 + NAD+ -> 20-oxo-LTB4 + H+ + NADH  (cytosol)
   Genes: ADH1A

1556. (reversible), EC 1.1.1.1
   20-oxo-LTB4 + H+ + NADH -> 20-OH-LTB4 + NAD+  (cytosol)
   Genes: ADH7

1557. MAR01129_EXP_4, EC 1.1.1.1
   20-OH-LTB4 + NAD+ -> 20-oxo-LTB4 + H+ + NADH  (cytosol)
   Genes: ADH7

1558. (reversible), EC 1.1.1.1
   20-oxo-LTB4 + H+ + NADH -> 20-OH-LTB4 + NAD+  (cytosol)
   Genes: ADH1B

1559. MAR01129_EXP_5, EC 1.1.1.1
   20-OH-LTB4 + NAD+ -> 20-oxo-LTB4 + H+ + NADH  (cytosol)
   Genes: ADH1B

1560. (reversible), EC 1.1.1.1
   20-oxo-LTB4 + H+ + NADH -> 20-OH-LTB4 + NAD+  (cytosol)
   Genes: ADH5

1561. MAR01129_EXP_6, EC 1.1.1.1
   20-OH-LTB4 + NAD+ -> 20-oxo-LTB4 + H+ + NADH  (cytosol)
   Genes: ADH5

1562. (reversible), EC 1.1.1.1
   20-oxo-LTB4 + H+ + NADH -> 20-OH-LTB4 + NAD+  (cytosol)
   Genes: ADH4

1563. MAR01129_EXP_7, EC 1.1.1.1
   20-OH-LTB4 + NAD+ -> 20-oxo-LTB4 + H+ + NADH  (cytosol)
   Genes: ADH4

1564. (reversible), EC 1.1.1.1
   20-oxo-LTB4 + H+ + NADH -> 20-OH-LTB4 + NAD+  (cytosol)
   Genes: ADH1C

1565. MAR01129_EXP_8, EC 1.1.1.1
   20-OH-LTB4 + NAD+ -> 20-oxo-LTB4 + H+ + NADH  (cytosol)
   Genes: ADH1C

1566. (reversible), EC 1.2.1.3
   20-oxo-LTB4 + H2O + NAD+ -> 20-COOH-LTB4 + 2 H+ + NADH  (cytosol)
   Genes: ALDH3A2

1567. MAR01132_EXP_2, EC 1.2.1.3
   20-COOH-LTB4 + 2 H+ + NADH -> 20-oxo-LTB4 + H2O + NAD+  (cytosol)
   Genes: ALDH2

1568. (reversible), EC 1.2.1.3
   20-oxo-LTB4 + H2O + NAD+ -> 20-COOH-LTB4 + 2 H+ + NADH  (cytosol)
   Genes: ALDH2

1569. MAR01132_EXP_3, EC 1.2.1.3
   20-COOH-LTB4 + 2 H+ + NADH -> 20-oxo-LTB4 + H2O + NAD+  (cytosol)
   Genes: ALDH1B1

1570. (reversible), EC 1.2.1.3
   20-oxo-LTB4 + H2O + NAD+ -> 20-COOH-LTB4 + 2 H+ + NADH  (cytosol)
   Genes: ALDH1B1

1571. MAR01132_EXP_4, EC 1.2.1.3
   20-COOH-LTB4 + 2 H+ + NADH -> 20-oxo-LTB4 + H2O + NAD+  (cytosol)
   Genes: ALDH9A1

1572. (reversible), EC 1.2.1.3
   20-oxo-LTB4 + H2O + NAD+ -> 20-COOH-LTB4 + 2 H+ + NADH  (cytosol)
   Genes: ALDH9A1

1573. MAR01132_EXP_5, EC 1.2.1.3
   20-COOH-LTB4 + 2 H+ + NADH -> 20-oxo-LTB4 + H2O + NAD+  (cytosol)
   Genes: ALDH7A1

1574. (reversible), EC 1.2.1.3
   20-oxo-LTB4 + H2O + NAD+ -> 20-COOH-LTB4 + 2 H+ + NADH  (cytosol)
   Genes: ALDH7A1

1575. MAR01248_EXP_1, EC 6.2.1.3
   20-COOH-LTB4 + ATP + CoA -> 20-CoA-20-oxo-LTB4 + AMP + PPi  (cytosol)
   Genes: ACSL4

1576. (reversible), EC 6.2.1.3
   20-CoA-20-oxo-LTB4 + AMP + PPi -> 20-COOH-LTB4 + ATP + CoA  (cytosol)
   Genes: ACSL4

1577. MAR01248_EXP_2, EC 6.2.1.3
   20-COOH-LTB4 + ATP + CoA -> 20-CoA-20-oxo-LTB4 + AMP + PPi  (cytosol)
   Genes: ACSBG1

1578. (reversible), EC 6.2.1.3
   20-CoA-20-oxo-LTB4 + AMP + PPi -> 20-COOH-LTB4 + ATP + CoA  (cytosol)
   Genes: ACSBG1

1579. MAR01248_EXP_3, EC 6.2.1.3
   20-COOH-LTB4 + ATP + CoA -> 20-CoA-20-oxo-LTB4 + AMP + PPi  (cytosol)
   Genes: ACSL3

1580. (reversible), EC 6.2.1.3
   20-CoA-20-oxo-LTB4 + AMP + PPi -> 20-COOH-LTB4 + ATP + CoA  (cytosol)
   Genes: ACSL3

1581. MAR01248_EXP_4, EC 6.2.1.3
   20-COOH-LTB4 + ATP + CoA -> 20-CoA-20-oxo-LTB4 + AMP + PPi  (cytosol)
   Genes: ACSBG2

1582. (reversible), EC 6.2.1.3
   20-CoA-20-oxo-LTB4 + AMP + PPi -> 20-COOH-LTB4 + ATP + CoA  (cytosol)
   Genes: ACSBG2

1583. MAR01248_EXP_5, EC 6.2.1.3
   20-COOH-LTB4 + ATP + CoA -> 20-CoA-20-oxo-LTB4 + AMP + PPi  (cytosol)
   Genes: SLC27A2

1584. (reversible), EC 6.2.1.3
   20-CoA-20-oxo-LTB4 + AMP + PPi -> 20-COOH-LTB4 + ATP + CoA  (cytosol)
   Genes: SLC27A2

1585. MAR01248_EXP_6, EC 6.2.1.3
   20-COOH-LTB4 + ATP + CoA -> 20-CoA-20-oxo-LTB4 + AMP + PPi  (cytosol)
   Genes: ACSL1

1586. (reversible), EC 6.2.1.3
   20-CoA-20-oxo-LTB4 + AMP + PPi -> 20-COOH-LTB4 + ATP + CoA  (cytosol)
   Genes: ACSL1

1587. MAR01248_EXP_7, EC 6.2.1.3
   20-COOH-LTB4 + ATP + CoA -> 20-CoA-20-oxo-LTB4 + AMP + PPi  (cytosol)
   Genes: ACSL6

1588. (reversible), EC 6.2.1.3
   20-CoA-20-oxo-LTB4 + AMP + PPi -> 20-COOH-LTB4 + ATP + CoA  (cytosol)
   Genes: ACSL6

1589. MAR01248_EXP_8, EC 6.2.1.3
   20-COOH-LTB4 + ATP + CoA -> 20-CoA-20-oxo-LTB4 + AMP + PPi  (cytosol)
   Genes: ACSL5

1590. (reversible), EC 6.2.1.3
   20-CoA-20-oxo-LTB4 + AMP + PPi -> 20-COOH-LTB4 + ATP + CoA  (cytosol)
   Genes: ACSL5

1591. (6Z,8E,10E,14Z)-(5S,12R)-5,12-dihydroxyicosa-6,8,10,14-tetraenoate,[reduced NADPH---hemoprotein reductase]:oxygen oxidoreductase (20-hydroxylating), EC 1.14.13.30
   20-OH-LTB4 + H+ + NADPH + O2 -> 20-dihydroxy-LTB4 + H2O + NADP+  (cytosol)
   Genes: CYP4F11

1592. MAR01139_EXP_1, EC 1.14.13.30
   20-dihydroxy-LTB4 + H+ + NADPH + O2 -> 20-trihydroxy-LTB4 + H2O + NADP+  (cytosol)
   Genes: CYP4F11

1593. MAR01139_EXP_2, EC 1.14.13.30
   20-dihydroxy-LTB4 + H+ + NADPH + O2 -> 20-trihydroxy-LTB4 + H2O + NADP+  (cytosol)
   Genes: CYP4F22

1594. MAR01139_EXP_3, EC 1.14.13.30
   20-dihydroxy-LTB4 + H+ + NADPH + O2 -> 20-trihydroxy-LTB4 + H2O + NADP+  (cytosol)
   Genes: CYP4F2

1595. MAR01139_EXP_4, EC 1.14.13.30
   20-dihydroxy-LTB4 + H+ + NADPH + O2 -> 20-trihydroxy-LTB4 + H2O + NADP+  (cytosol)
   Genes: CYP4F8

1596. MAR01139_EXP_5, EC 1.14.13.30
   20-dihydroxy-LTB4 + H+ + NADPH + O2 -> 20-trihydroxy-LTB4 + H2O + NADP+  (cytosol)
   Genes: CYP4F3

1597. (6Z,8E,10E,14Z)-(5S,12R)-5,12-dihydroxyicosa-6,8,10,14-tetraenoate,[reduced NADPH---hemoprotein reductase]:oxygen oxidoreductase (20-hydroxylating), EC 1.14.13.30
   20-OH-LTB4 + H+ + NADPH + O2 -> 20-dihydroxy-LTB4 + H2O + NADP+  (cytosol)
   Genes: CYP4F22

1598. (6Z,8E,10E,14Z)-(5S,12R)-5,12-dihydroxyicosa-6,8,10,14-tetraenoate,[reduced NADPH---hemoprotein reductase]:oxygen oxidoreductase (20-hydroxylating), EC 1.14.13.30
   20-OH-LTB4 + H+ + NADPH + O2 -> 20-dihydroxy-LTB4 + H2O + NADP+  (cytosol)
   Genes: CYP4F2

1599. (6Z,8E,10E,14Z)-(5S,12R)-5,12-dihydroxyicosa-6,8,10,14-tetraenoate,[reduced NADPH---hemoprotein reductase]:oxygen oxidoreductase (20-hydroxylating), EC 1.14.13.30
   20-OH-LTB4 + H+ + NADPH + O2 -> 20-dihydroxy-LTB4 + H2O + NADP+  (cytosol)
   Genes: CYP4F8

1600. (6Z,8E,10E,14Z)-(5S,12R)-5,12-dihydroxyicosa-6,8,10,14-tetraenoate,[reduced NADPH---hemoprotein reductase]:oxygen oxidoreductase (20-hydroxylating), EC 1.14.13.30
   20-OH-LTB4 + H+ + NADPH + O2 -> 20-dihydroxy-LTB4 + H2O + NADP+  (cytosol)
   Genes: CYP4F3

1601. MAR01244_EXP_2, EC 1.1.1.184
   20-COOH-10,11-dihydro-LTB4 + NADP+ -> 20-COOH-LTB4 + H+ + NADPH  (cytosol)
   Genes: CBR1

1602. MAR01244_EXP_3, EC 1.1.1.184
   20-COOH-10,11-dihydro-LTB4 + NADP+ -> 20-COOH-LTB4 + H+ + NADPH  (cytosol)
   Genes: CBR3

1603. MAR01238_EXP_2, EC 1.14.13.30
   10,11-dihydro-20-dihydroxy-LTB4 + H+ + NADPH + O2 -> 10,11-dihydro-20-trihydroxy-LTB4 + H2O + NADP+  (cytosol)
   Genes: CYP4F22

1604. MAR01238_EXP_3, EC 1.14.13.30
   10,11-dihydro-20-dihydroxy-LTB4 + H+ + NADPH + O2 -> 10,11-dihydro-20-trihydroxy-LTB4 + H2O + NADP+  (cytosol)
   Genes: CYP4F2

1605. MAR01238_EXP_4, EC 1.14.13.30
   10,11-dihydro-20-dihydroxy-LTB4 + H+ + NADPH + O2 -> 10,11-dihydro-20-trihydroxy-LTB4 + H2O + NADP+  (cytosol)
   Genes: CYP4F8

1606. MAR01238_EXP_5, EC 1.14.13.30
   10,11-dihydro-20-dihydroxy-LTB4 + H+ + NADPH + O2 -> 10,11-dihydro-20-trihydroxy-LTB4 + H2O + NADP+  (cytosol)
   Genes: CYP4F3

1607. MAR01236_EXP_2, EC 1.14.13.30
   20-OH-10,11-dihydro-LTB4 + H+ + NADPH + O2 -> 10,11-dihydro-20-dihydroxy-LTB4 + H2O + NADP+  (cytosol)
   Genes: CYP4F22

1608. MAR01236_EXP_3, EC 1.14.13.30
   20-OH-10,11-dihydro-LTB4 + H+ + NADPH + O2 -> 10,11-dihydro-20-dihydroxy-LTB4 + H2O + NADP+  (cytosol)
   Genes: CYP4F2

1609. MAR01236_EXP_4, EC 1.14.13.30
   20-OH-10,11-dihydro-LTB4 + H+ + NADPH + O2 -> 10,11-dihydro-20-dihydroxy-LTB4 + H2O + NADP+  (cytosol)
   Genes: CYP4F8

1610. MAR01236_EXP_5, EC 1.14.13.30
   20-OH-10,11-dihydro-LTB4 + H+ + NADPH + O2 -> 10,11-dihydro-20-dihydroxy-LTB4 + H2O + NADP+  (cytosol)
   Genes: CYP4F3

1611. MAR01234_EXP_2, EC 1.14.13.30
   10,11-dihydro-LTB4 + H+ + NADPH + O2 -> 20-OH-10,11-dihydro-LTB4 + H2O + NADP+  (cytosol)
   Genes: CYP4F22

1612. MAR01234_EXP_3, EC 1.14.13.30
   10,11-dihydro-LTB4 + H+ + NADPH + O2 -> 20-OH-10,11-dihydro-LTB4 + H2O + NADP+  (cytosol)
   Genes: CYP4F2

1613. MAR01234_EXP_4, EC 1.14.13.30
   10,11-dihydro-LTB4 + H+ + NADPH + O2 -> 20-OH-10,11-dihydro-LTB4 + H2O + NADP+  (cytosol)
   Genes: CYP4F8

1614. MAR01234_EXP_5, EC 1.14.13.30
   10,11-dihydro-LTB4 + H+ + NADPH + O2 -> 20-OH-10,11-dihydro-LTB4 + H2O + NADP+  (cytosol)
   Genes: CYP4F3

1615. (reversible), EC 6.2.1.3
   10,11-dihydro-LTB4 + ATP + CoA -> 10,11-dihydro-LTB4-CoA + AMP + PPi  (cytosol)
   Genes: ACSL4

1616. MAR01263_EXP_1, EC 6.2.1.3
   10,11-dihydro-LTB4-CoA + AMP + PPi -> 10,11-dihydro-LTB4 + ATP + CoA  (cytosol)
   Genes: ACSL4

1617. (reversible), EC 6.2.1.3
   10,11-dihydro-LTB4 + ATP + CoA -> 10,11-dihydro-LTB4-CoA + AMP + PPi  (cytosol)
   Genes: ACSBG1

1618. MAR01263_EXP_2, EC 6.2.1.3
   10,11-dihydro-LTB4-CoA + AMP + PPi -> 10,11-dihydro-LTB4 + ATP + CoA  (cytosol)
   Genes: ACSBG1

1619. (reversible), EC 6.2.1.3
   10,11-dihydro-LTB4 + ATP + CoA -> 10,11-dihydro-LTB4-CoA + AMP + PPi  (cytosol)
   Genes: ACSL3

1620. MAR01263_EXP_3, EC 6.2.1.3
   10,11-dihydro-LTB4-CoA + AMP + PPi -> 10,11-dihydro-LTB4 + ATP + CoA  (cytosol)
   Genes: ACSL3

1621. (reversible), EC 6.2.1.3
   10,11-dihydro-LTB4 + ATP + CoA -> 10,11-dihydro-LTB4-CoA + AMP + PPi  (cytosol)
   Genes: ACSBG2

1622. MAR01263_EXP_4, EC 6.2.1.3
   10,11-dihydro-LTB4-CoA + AMP + PPi -> 10,11-dihydro-LTB4 + ATP + CoA  (cytosol)
   Genes: ACSBG2

1623. (reversible), EC 6.2.1.3
   10,11-dihydro-LTB4 + ATP + CoA -> 10,11-dihydro-LTB4-CoA + AMP + PPi  (cytosol)
   Genes: SLC27A2

1624. MAR01263_EXP_5, EC 6.2.1.3
   10,11-dihydro-LTB4-CoA + AMP + PPi -> 10,11-dihydro-LTB4 + ATP + CoA  (cytosol)
   Genes: SLC27A2

1625. (reversible), EC 6.2.1.3
   10,11-dihydro-LTB4 + ATP + CoA -> 10,11-dihydro-LTB4-CoA + AMP + PPi  (cytosol)
   Genes: ACSL1

1626. MAR01263_EXP_6, EC 6.2.1.3
   10,11-dihydro-LTB4-CoA + AMP + PPi -> 10,11-dihydro-LTB4 + ATP + CoA  (cytosol)
   Genes: ACSL1

1627. (reversible), EC 6.2.1.3
   10,11-dihydro-LTB4 + ATP + CoA -> 10,11-dihydro-LTB4-CoA + AMP + PPi  (cytosol)
   Genes: ACSL6

1628. MAR01263_EXP_7, EC 6.2.1.3
   10,11-dihydro-LTB4-CoA + AMP + PPi -> 10,11-dihydro-LTB4 + ATP + CoA  (cytosol)
   Genes: ACSL6

1629. (reversible), EC 6.2.1.3
   10,11-dihydro-LTB4 + ATP + CoA -> 10,11-dihydro-LTB4-CoA + AMP + PPi  (cytosol)
   Genes: ACSL5

1630. MAR01263_EXP_8, EC 6.2.1.3
   10,11-dihydro-LTB4-CoA + AMP + PPi -> 10,11-dihydro-LTB4 + ATP + CoA  (cytosol)
   Genes: ACSL5

1631. (reversible)
   10,11-dihydro-LTB4 -> 10,11-dihydro-12-epi-LTB4  (cytosol)

1632. MAR01280_EXP_1, EC 1.1.1.184
   10,11-dihydro-12-epi-LTB4 + NADP+ -> 10,11-dihydro-12-oxo-LTB4 + H+ + NADPH  (cytosol)
   Genes: DHRS4

1633. MAR01231_EXP_2, EC 1.1.1.184
   10,11-dihydro-12-oxo-LTB4 + H+ + NADPH -> 10,11-dihydro-LTB4 + NADP+  (cytosol)
   Genes: CBR1

1634. MAR01231_EXP_3, EC 1.1.1.184
   10,11-dihydro-12-oxo-LTB4 + H+ + NADPH -> 10,11-dihydro-LTB4 + NADP+  (cytosol)
   Genes: CBR3

1635. (reversible), EC 1.1.1.184
   10,11-dihydro-12-oxo-LTB4 + H+ + NADPH -> 10,11-dihydro-12-epi-LTB4 + NADP+  (cytosol)
   Genes: DHRS4

1636. MAR01280_EXP_2, EC 1.1.1.184
   10,11-dihydro-12-epi-LTB4 + NADP+ -> 10,11-dihydro-12-oxo-LTB4 + H+ + NADPH  (cytosol)
   Genes: CBR1

1637. (reversible), EC 1.1.1.184
   10,11-dihydro-12-oxo-LTB4 + H+ + NADPH -> 10,11-dihydro-12-epi-LTB4 + NADP+  (cytosol)
   Genes: CBR1

1638. MAR01280_EXP_3, EC 1.1.1.184
   10,11-dihydro-12-epi-LTB4 + NADP+ -> 10,11-dihydro-12-oxo-LTB4 + H+ + NADPH  (cytosol)
   Genes: CBR3

1639. (reversible), EC 1.1.1.184
   10,11-dihydro-12-oxo-LTB4 + H+ + NADPH -> 10,11-dihydro-12-epi-LTB4 + NADP+  (cytosol)
   Genes: CBR3

1640. MAR01285
   10,11-dihydro-12-epi-LTB4 -> 10,11-dihydro-LTB4  (cytosol)

1641. Leukotriene-B4 20-Monooxygenase, EC 1.14.13.30
   10,11-dihydro-12-epi-LTB4 + H+ + NADPH + O2 -> 20-OH-10,11-dihydro-LTB4 + H2O + NADP+  (cytosol)

1642. MAR01228_EXP_2, EC 1.3.1.-
   12-keto-LTB4 + H+ + NADH -> 10,11-dihydro-12-oxo-LTB4 + NAD+  (cytosol)
   Genes: HSD17B12

1643. MAR01228_EXP_3, EC 1.3.1.-
   12-keto-LTB4 + H+ + NADH -> 10,11-dihydro-12-oxo-LTB4 + NAD+  (cytosol)
   Genes: TECRL

1644. Glutathione: 5-HPETE oxidoreductase, EC 1.11.1.9
   5(S)-HPETE + 2 GSH -> 5(S)-HETE + GSSG + H2O  (cytosol)
   Genes: PRDX6

1645. MAR00969_EXP_1, EC 1.14.13.30
   5(S)-HETE + H+ + NADPH + O2 -> 20-hydroxy-5S-HETE + H2O + NADP+  (cytosol)
   Genes: CYP4F11

1646. MAR00969_EXP_2, EC 1.14.13.30
   5(S)-HETE + H+ + NADPH + O2 -> 20-hydroxy-5S-HETE + H2O + NADP+  (cytosol)
   Genes: CYP4F22

1647. MAR00969_EXP_3, EC 1.14.13.30
   5(S)-HETE + H+ + NADPH + O2 -> 20-hydroxy-5S-HETE + H2O + NADP+  (cytosol)
   Genes: CYP4F2

1648. MAR00969_EXP_4, EC 1.14.13.30
   5(S)-HETE + H+ + NADPH + O2 -> 20-hydroxy-5S-HETE + H2O + NADP+  (cytosol)
   Genes: CYP4F8

1649. MAR00969_EXP_5, EC 1.14.13.30
   5(S)-HETE + H+ + NADPH + O2 -> 20-hydroxy-5S-HETE + H2O + NADP+  (cytosol)
   Genes: CYP4F3

1650. MAR00971, EC 1.13.11.34
   5(S)-HETE + 2 H+ + O2 -> 5,15-DiHETE + H2O  (cytosol)
   Genes: ALOX5

1651. MAR00973_EXP_1, EC 1.1.1.184
   5(S)-HETE + NADP+ -> 5-oxo-ETE + H+ + NADPH  (cytosol)
   Genes: DHRS4

1652. (reversible), EC 1.1.1.184
   5-oxo-ETE + H+ + NADPH -> 5(S)-HETE + NADP+  (cytosol)
   Genes: DHRS4

1653. MAR00973_EXP_2, EC 1.1.1.184
   5(S)-HETE + NADP+ -> 5-oxo-ETE + H+ + NADPH  (cytosol)
   Genes: CBR1

1654. (reversible), EC 1.1.1.184
   5-oxo-ETE + H+ + NADPH -> 5(S)-HETE + NADP+  (cytosol)
   Genes: CBR1

1655. MAR00973_EXP_3, EC 1.1.1.184
   5(S)-HETE + NADP+ -> 5-oxo-ETE + H+ + NADPH  (cytosol)
   Genes: CBR3

1656. (reversible), EC 1.1.1.184
   5-oxo-ETE + H+ + NADPH -> 5(S)-HETE + NADP+  (cytosol)
   Genes: CBR3

1657. MAR00976, EC 1.13.11.31
   5-oxo-ETE + 2 H+ + O2 -> 5-oxo-12-HETE + H2O  (cytosol)
   Genes: ALOX12

1658. MAR00979
   5-oxo-12-HETE -> 5-oxo-6-trans-LTB4  (cytosol)

1659. (reversible)
   5-oxo-6-trans-LTB4 -> 5-oxo-12-HETE  (cytosol)

1660. (reversible), EC 1.1.1.184
   5-oxo-12-HETE + H+ + NADPH -> 5,12-DiHETE + NADP+  (cytosol)
   Genes: DHRS4

1661. MAR00980_EXP_1, EC 1.1.1.184
   5,12-DiHETE + NADP+ -> 5-oxo-12-HETE + H+ + NADPH  (cytosol)
   Genes: DHRS4

1662. (reversible), EC 1.1.1.184
   5-oxo-12-HETE + H+ + NADPH -> 5,12-DiHETE + NADP+  (cytosol)
   Genes: CBR1

1663. MAR00980_EXP_2, EC 1.1.1.184
   5,12-DiHETE + NADP+ -> 5-oxo-12-HETE + H+ + NADPH  (cytosol)
   Genes: CBR1

1664. (reversible), EC 1.1.1.184
   5-oxo-12-HETE + H+ + NADPH -> 5,12-DiHETE + NADP+  (cytosol)
   Genes: CBR3

1665. MAR00980_EXP_3, EC 1.1.1.184
   5,12-DiHETE + NADP+ -> 5-oxo-12-HETE + H+ + NADPH  (cytosol)
   Genes: CBR3

1666. (reversible)
   5-oxo-12-HETE -> 5-oxo-(6E)-12-epi-LTB4  (cytosol)

1667. MAR01186
   5-oxo-(6E)-12-epi-LTB4 -> 5-oxo-12-HETE  (cytosol)

1668. Carbonyl Reductase (NADPH) (reversible), EC 1.1.1.184
   5-oxo-12-HETE + H+ + NADPH -> leukotriene B4 + NADP+  (cytosol)
   Genes: CBR1

1669. MAR01100_EXP_2, EC 1.1.1.184
   leukotriene B4 + NAD+ -> 12-keto-LTB4 + H+ + NADH  (cytosol)
   Genes: CBR1

1670. MAR01100_EXP_3, EC 1.1.1.184
   leukotriene B4 + NAD+ -> 12-keto-LTB4 + H+ + NADH  (cytosol)
   Genes: CBR3

1671. (6Z,8E,10E,14Z)-(5S,12R)-5,12-dihydroxyicosa-6,8,10,14-tetraenoate,[reduced NADPH---hemoprotein reductase]:oxygen oxidoreductase (20-hydroxylating), EC 1.14.13.30
   H+ + leukotriene B4 + NADPH + O2 -> 20-OH-LTB4 + H2O + NADP+  (cytosol)
   Genes: CYP4F11

1672. (6Z,8E,10E,14Z)-(5S,12R)-5,12-dihydroxyicosa-6,8,10,14-tetraenoate,[reduced NADPH---hemoprotein reductase]:oxygen oxidoreductase (20-hydroxylating), EC 1.14.13.30
   H+ + leukotriene B4 + NADPH + O2 -> 20-OH-LTB4 + H2O + NADP+  (cytosol)
   Genes: CYP4F22

1673. (6Z,8E,10E,14Z)-(5S,12R)-5,12-dihydroxyicosa-6,8,10,14-tetraenoate,[reduced NADPH---hemoprotein reductase]:oxygen oxidoreductase (20-hydroxylating), EC 1.14.13.30
   H+ + leukotriene B4 + NADPH + O2 -> 20-OH-LTB4 + H2O + NADP+  (cytosol)
   Genes: CYP4F2

1674. (6Z,8E,10E,14Z)-(5S,12R)-5,12-dihydroxyicosa-6,8,10,14-tetraenoate,[reduced NADPH---hemoprotein reductase]:oxygen oxidoreductase (20-hydroxylating), EC 1.14.13.30
   H+ + leukotriene B4 + NADPH + O2 -> 20-OH-LTB4 + H2O + NADP+  (cytosol)
   Genes: CYP4F8

1675. (6Z,8E,10E,14Z)-(5S,12R)-5,12-dihydroxyicosa-6,8,10,14-tetraenoate,[reduced NADPH---hemoprotein reductase]:oxygen oxidoreductase (20-hydroxylating), EC 1.14.13.30
   H+ + leukotriene B4 + NADPH + O2 -> 20-OH-LTB4 + H2O + NADP+  (cytosol)
   Genes: CYP4F3

1676. Carbonyl Reductase (NADPH), EC 1.1.1.184
   leukotriene B4 + NADP+ -> 5-oxo-12-HETE + H+ + NADPH  (cytosol)
   Genes: CBR1

1677. Carbonyl Reductase (NADPH) (reversible), EC 1.1.1.184
   5-oxo-12-HETE + H+ + NADPH -> leukotriene B4 + NADP+  (cytosol)
   Genes: CBR3

1678. Carbonyl Reductase (NADPH), EC 1.1.1.184
   leukotriene B4 + NADP+ -> 5-oxo-12-HETE + H+ + NADPH  (cytosol)
   Genes: CBR3

1679. Leukotriene-B4 20-Monooxygenase, EC 1.14.13.30
   H+ + leukotriene B4 + NADPH + O2 -> 5,12,20-TriHETE + H2O + NADP+  (cytosol)

1680. MAR01190_EXP_1, EC 1.1.1.184
   5-oxo-(6E)-12-epi-LTB4 + H+ + NADPH -> 6-trans-12-epi-LTB4 + NADP+  (cytosol)
   Genes: DHRS4

1681. (reversible), EC 1.1.1.184
   6-trans-12-epi-LTB4 + NADP+ -> 5-oxo-(6E)-12-epi-LTB4 + H+ + NADPH  (cytosol)
   Genes: DHRS4

1682. MAR01190_EXP_2, EC 1.1.1.184
   5-oxo-(6E)-12-epi-LTB4 + H+ + NADPH -> 6-trans-12-epi-LTB4 + NADP+  (cytosol)
   Genes: CBR1

1683. (reversible), EC 1.1.1.184
   6-trans-12-epi-LTB4 + NADP+ -> 5-oxo-(6E)-12-epi-LTB4 + H+ + NADPH  (cytosol)
   Genes: CBR1

1684. MAR01190_EXP_3, EC 1.1.1.184
   5-oxo-(6E)-12-epi-LTB4 + H+ + NADPH -> 6-trans-12-epi-LTB4 + NADP+  (cytosol)
   Genes: CBR3

1685. (reversible), EC 1.1.1.184
   6-trans-12-epi-LTB4 + NADP+ -> 5-oxo-(6E)-12-epi-LTB4 + H+ + NADPH  (cytosol)
   Genes: CBR3

1686. MAR01193_EXP_1, EC 1.14.14.1
   5-oxo-(6E)-12-epi-LTB4 + H+ + NADPH -> 6,7-dihydro-5-oxo-12-epi-LTB4 + NADP+  (cytosol)
   Genes: CYP3A43

1687. (reversible), EC 1.14.14.1
   6,7-dihydro-5-oxo-12-epi-LTB4 + NADP+ -> 5-oxo-(6E)-12-epi-LTB4 + H+ + NADPH  (cytosol)
   Genes: CYP3A43

1688. MAR01193_EXP_10, EC 1.14.14.1
   5-oxo-(6E)-12-epi-LTB4 + H+ + NADPH -> 6,7-dihydro-5-oxo-12-epi-LTB4 + NADP+  (cytosol)
   Genes: CYP2C8

1689. (reversible), EC 1.14.14.1
   6,7-dihydro-5-oxo-12-epi-LTB4 + NADP+ -> 5-oxo-(6E)-12-epi-LTB4 + H+ + NADPH  (cytosol)
   Genes: CYP2C8

1690. MAR01193_EXP_11, EC 1.14.14.1
   5-oxo-(6E)-12-epi-LTB4 + H+ + NADPH -> 6,7-dihydro-5-oxo-12-epi-LTB4 + NADP+  (cytosol)
   Genes: CYP1A1

1691. (reversible), EC 1.14.14.1
   6,7-dihydro-5-oxo-12-epi-LTB4 + NADP+ -> 5-oxo-(6E)-12-epi-LTB4 + H+ + NADPH  (cytosol)
   Genes: CYP1A1

1692. MAR01193_EXP_12, EC 1.14.14.1
   5-oxo-(6E)-12-epi-LTB4 + H+ + NADPH -> 6,7-dihydro-5-oxo-12-epi-LTB4 + NADP+  (cytosol)
   Genes: CYP1A2

1693. (reversible), EC 1.14.14.1
   6,7-dihydro-5-oxo-12-epi-LTB4 + NADP+ -> 5-oxo-(6E)-12-epi-LTB4 + H+ + NADPH  (cytosol)
   Genes: CYP1A2

1694. MAR01193_EXP_13, EC 1.14.14.1
   5-oxo-(6E)-12-epi-LTB4 + H+ + NADPH -> 6,7-dihydro-5-oxo-12-epi-LTB4 + NADP+  (cytosol)
   Genes: CYP4B1

1695. (reversible), EC 1.14.14.1
   6,7-dihydro-5-oxo-12-epi-LTB4 + NADP+ -> 5-oxo-(6E)-12-epi-LTB4 + H+ + NADPH  (cytosol)
   Genes: CYP4B1

1696. MAR01193_EXP_14, EC 1.14.14.1
   5-oxo-(6E)-12-epi-LTB4 + H+ + NADPH -> 6,7-dihydro-5-oxo-12-epi-LTB4 + NADP+  (cytosol)
   Genes: CYP2U1

1697. (reversible), EC 1.14.14.1
   6,7-dihydro-5-oxo-12-epi-LTB4 + NADP+ -> 5-oxo-(6E)-12-epi-LTB4 + H+ + NADPH  (cytosol)
   Genes: CYP2U1

1698. MAR01193_EXP_15, EC 1.14.14.1
   5-oxo-(6E)-12-epi-LTB4 + H+ + NADPH -> 6,7-dihydro-5-oxo-12-epi-LTB4 + NADP+  (cytosol)
   Genes: CYP3A4

1699. (reversible), EC 1.14.14.1
   6,7-dihydro-5-oxo-12-epi-LTB4 + NADP+ -> 5-oxo-(6E)-12-epi-LTB4 + H+ + NADPH  (cytosol)
   Genes: CYP3A4

1700. MAR01193_EXP_16, EC 1.14.14.1
   5-oxo-(6E)-12-epi-LTB4 + H+ + NADPH -> 6,7-dihydro-5-oxo-12-epi-LTB4 + NADP+  (cytosol)
   Genes: CYP3A7

1701. (reversible), EC 1.14.14.1
   6,7-dihydro-5-oxo-12-epi-LTB4 + NADP+ -> 5-oxo-(6E)-12-epi-LTB4 + H+ + NADPH  (cytosol)
   Genes: CYP3A7

1702. MAR01193_EXP_17, EC 1.14.14.1
   5-oxo-(6E)-12-epi-LTB4 + H+ + NADPH -> 6,7-dihydro-5-oxo-12-epi-LTB4 + NADP+  (cytosol)
   Genes: CYP2C19

1703. (reversible), EC 1.14.14.1
   6,7-dihydro-5-oxo-12-epi-LTB4 + NADP+ -> 5-oxo-(6E)-12-epi-LTB4 + H+ + NADPH  (cytosol)
   Genes: CYP2C19